One subsystem of SRR9220176.asm1 (Gibbons-Lab/2021_microbiome_course_data), a genome-scale metabolic model of an organism or community that the file does not name: 14 reactions and 13 genes.
The model file names no subsystems; reactions are grouped by the subsystem or pathway that their identifiers have in BiGG, VMH, KEGG or MetaCyc, so a group may be only a fragment of its pathway.

- Acetaldehyde + Acetyl-CoA + H+ + Nicotinamide adenine dinucleotide - reduced ⇌ S-acetoin + Coenzyme A + Nicotinamide adenine dinucleotide in the cytosol. AAAN, encoded by k141_129_22.
- Butanol + Nicotinamide adenine dinucleotide phosphate → Butanal + H+ + Nicotinamide adenine dinucleotide phosphate - reduced in the cytosol. Alcohol dehydrogenase (butanol) NADP depnedent (EC 1.1.1.-, 1.1.1.1, 1.1.1.188, 1.1.1.2, 1.1.1.21), encoded by k141_225_47. KEGG R03545; MetaNetX MNXR95729.
- Butanal + H+ + Nicotinamide adenine dinucleotide - reduced ⇌ 1-Butanol + Nicotinamide adenine dinucleotide in the cytosol. Butanol synthase (EC 1.1.1.-), encoded by k141_170_3 or k141_225_47 or k141_291_5 or k141_301_8 or k141_31_4. Rhea 33199, 33200; KEGG R03544; MetaNetX MNXR95728.
- Butanal + H+ + Nicotinamide adenine dinucleotide phosphate - reduced → 1-Butanol + Nicotinamide adenine dinucleotide phosphate in the cytosol. Butanol synthase (NADPH) (EC 1.1.1.-, 1.1.1.1, 1.1.1.188, 1.1.1.2, 1.1.1.21), encoded by k141_102_18 or k141_225_47. KEGG R03545; MetaNetX MNXR95729.
- (R)-3-Hydroxybutanoate + Nicotinamide adenine dinucleotide ⇌ Acetoacetate + H+ + Nicotinamide adenine dinucleotide - reduced in the cytosol. 3-HYDROXYBUTYRATE-DEHYDROGENASE-RXN (EC 1.1.1.30), encoded by k141_291_5 or k141_34_26. Rhea 20521, 20522; KEGG R01361; MetaNetX MNXR96232.
- Butanoyl-CoA + H+ + Nicotinamide adenine dinucleotide phosphate - reduced → Butanal + Coenzyme A + Nicotinamide adenine dinucleotide phosphate in the cytosol. BNOCA, encoded by k141_225_47.
- Butanoyl-CoA + H+ + Nicotinamide adenine dinucleotide - reduced → Butanal + Coenzyme A + Nicotinamide adenine dinucleotide in the cytosol. Butyryl-coA reductase (NADH) (EC 1.2.1.10, 1.2.1.57, 1.2.1.87), encoded by k141_225_47. Rhea 22968, 22969; KEGG R01172; MetaNetX MNXR96320.
- R R 2 3 Butanediol + Nicotinamide adenine dinucleotide ⇌ R Acetoin + H+ + Nicotinamide adenine dinucleotide - reduced in the cytosol. R R  butanediol dehydrogenase (EC 1.1.1.4), encoded by k141_170_13 or k141_291_5 or k141_367_28. MetaNetX MNXR96327.
- R Acetoin + Nicotinamide adenine dinucleotide → Diacetyl + H+ + Nicotinamide adenine dinucleotide - reduced in the cytosol. Acetoin dehydrogenase (EC 1.1.1.303), encoded by k141_117_18. Rhea 22900, 22901; KEGG R02855; MetaNetX MNXR95419.
- Diacetyl + Nicotinamide adenine dinucleotide - reduced + H+ → R Acetoin + Nicotinamide adenine dinucleotide in the cytosol. ACTD_1, encoded by k141_313_4.
- Diacetyl + Nicotinamide adenine dinucleotide - reduced + H+ → S-acetoin + Nicotinamide adenine dinucleotide in the cytosol. SAOR, encoded by k141_313_4.
- ATP + Butyrate (n-C4:0) ⇌ ADP + Butanoyl phosphate in the cytosol. Butyrate kinase (EC 2.7.2.7), no gene assigned. MetaNetX MNXR96349.
- Butanoyl-CoA + Phosphate ⇌ Butanoyl phosphate + Coenzyme A in the cytosol. Phosphate butyryltransferase (EC 2.3.1.19), encoded by k141_224_23. Rhea 20892, 20893; KEGG R01174; MetaNetX MNXR102390.
- CO2 + H2O ⇌ H+ + Bicarbonate in the cytosol. HCO3 equilibration reaction (EC 4.2.1.1), spontaneous (no gene). Rhea 10748, 10749; KEGG R00132, R10092; MetaNetX MNXR100482.

Subsystem: Butanoate metabolism